Nitrogen cycle - Bremerella volcania
KEGG pathway bvo01310
Organism: Bremerella volcania (Prokaryotes > Bacteria > Planctomycetota > Bremerella)
The steps and any description are KEGG's general ones. This genome's genes are matched to them by orthology.
Class: Pathway map

Dissimilatory nitrate reduction, nitrate => ammonia (module M00530, partly present)
(1) Nitrate => Nitrite. Reaction R00798 or R09497 or R03071. No gene is listed for this step.
(2) Nitrite => Ammonia. Ammonia + 3 NAD+ + 2 H2O <=> Nitrite + 3 NADH + 3 H+ (R00787, EC 1.7.1.15). Catalysed by nitrite reductase (NADH) large subunit: nasD_1 (Pan97_18050). Alternatively: Ammonia + 2 H2O + 6 Ferricytochrome c <=> Nitrite + 6 Ferrocytochrome c + 6 H+ (R05712, EC 1.7.2.2). Catalysed by nitrite reductase (cytochrome c-552): nrfA (Pan97_31330); cytochrome c nitrite reductase small subunit: nrfH (Pan97_31340).
